Glyoxylate and dicarboxylate metabolism - Corynebacterium diphtheriae BH8
KEGG pathway cdb00630
Organism: Corynebacterium diphtheriae BH8 (Prokaryotes > Bacteria > Actinomycetota > Corynebacterium)
Projected from a reference pathway through KEGG orthologs, so not all of it need apply to this organism.
Class: Metabolism > Carbohydrate metabolism

## Propanoyl-CoA metabolism, propanoyl-CoA => succinyl-CoA (module M00741, complete in this genome)
1) Propanoyl-CoA => (S)-Methylmalonyl-CoA. ATP + Propanoyl-CoA + HCO3- <=> ADP + Orthophosphate + (S)-Methylmalonyl-CoA (R01859, EC 6.4.1.3). Catalysed by acetyl-CoA/propionyl-CoA/long-chain acyl-CoA carboxylase, biotin carboxylase, biotin carboxyl carrier protein: accBC (CDBH8_0607); propionyl-CoA/long-chain acyl-CoA carboxylase carboxyl transferase subunit: accD1 (CDBH8_0619), pccB1 (CDBH8_0622); acyl-CoA carboxylase epsilon subunit: CDBH8_0618.
2) (S)-Methylmalonyl-CoA => (R)-Methylmalonyl-CoA. (R)-Methylmalonyl-CoA <=> (S)-Methylmalonyl-CoA (R02765, EC 5.1.99.1). Catalysed by methylmalonyl-CoA/ethylmalonyl-CoA epimerase: CDBH8_1033.
3) (R)-Methylmalonyl-CoA <=> Succinyl-CoA (R00833, EC 5.4.99.2). Catalysed by methylmalonyl-CoA mutase: sbm (CDBH8_1251), CDBH8_1252.

## Glyoxylate cycle (module M00012, partly present)
1) Acetyl-CoA + Oxaloacetate <=> Citrate. Citrate + CoA <=> Acetyl-CoA + H2O + Oxaloacetate (R00351, EC 2.3.3.1). Catalysed by citrate synthase: gltA (CDBH8_0765).
2) Citrate <=> cis-Aconitate. Citrate <=> cis-Aconitate + H2O (R01325, EC 4.2.1.3). Catalysed by aconitate hydratase: acn (CDBH8_1261).
3) cis-Aconitate <=> Isocitrate. Isocitrate <=> cis-Aconitate + H2O (R01900, EC 4.2.1.3). Catalysed by aconitate hydratase: acn.
4) Isocitrate => Glyoxylate. Reaction R00479. No gene is listed for this step.
5) Acetyl-CoA + Glyoxylate => (S)-Malate. Reaction R00472 or R00473 then R10612. No gene is listed for this step.
6) (S)-Malate <=> Oxaloacetate. (S)-Malate + NAD+ <=> Oxaloacetate + NADH + H+ (R00342, EC 1.1.1.37). Catalysed by malate dehydrogenase: mdh (CDBH8_1759).

## Further reactions
- (2S)-Ethylmalonyl-CoA <=> (2R)-Ethylmalonyl-CoA (R09979, EC 5.1.99.1). Catalysed by methylmalonyl-CoA/ethylmalonyl-CoA epimerase: CDBH8_1033.
- 2-Phosphoglycolate => Glycolate. 2-Phosphoglycolate + H2O <=> Glycolate + Orthophosphate (R01334, EC 3.1.3.18). Catalysed by phosphoglycolate phosphatase: pgp (CDBH8_1656).
- Hydrogen peroxide => Oxygen. 2 Hydrogen peroxide <=> Oxygen + 2 H2O (R00009, EC 1.11.1.6). Catalysed by catalase: katA (CDBH8_0232).
- Glycine => L-Serine. 5,10-Methylenetetrahydrofolate + Glycine + H2O <=> Tetrahydrofolate + L-Serine (R00945, EC 2.1.2.1). Catalysed by glycine hydroxymethyltransferase: glyA (CDBH8_0883).
- Glycine => Ammonia. Glycine + Tetrahydrofolate + NAD+ <=> 5,10-Methylenetetrahydrofolate + Ammonia + CO2 + NADH + H+ (R01221, EC 1.4.1.27). Catalysed by dihydrolipoyl dehydrogenase: lpd (CDBH8_0308).
- 2-Oxoglutarate + Glyoxylate => 2-Hydroxy-3-oxoadipate. 2-Hydroxy-3-oxoadipate + CO2 <=> 2-Oxoglutarate + Glyoxylate (R00474, EC 2.2.1.5). Catalysed by multifunctional 2-oxoglutarate metabolism enzyme: sucA (CDBH8_0972).
- L-Glutamate => L-Glutamine. ATP + L-Glutamate + Ammonia <=> ADP + Orthophosphate + L-Glutamine (R00253, EC 6.3.1.2). Catalysed by glutamine synthetase: glnA1 (CDBH8_1630), glnA2 (CDBH8_1644).
- D-Glycerate => 2-Phospho-D-glycerate. D-Glycerate + ATP <=> 2-Phospho-D-glycerate + ADP (R08572, EC 2.7.1.165). Catalysed by glycerate 2-kinase: CDBH8_1535.

## Modules complete in this genome
- Propanoyl-CoA metabolism, propanoyl-CoA => succinyl-CoA (M00741)
